lipid IVA biosynthesis (P. gingivalis) in Flagellimonas algicola
Subsystem of Allomuricauda_algicola (AuReMe/HoloInteract), a genome-scale metabolic model of Flagellimonas algicola. It holds 9 reactions and 8 genes.

1. acyl-ACP--UDP-N-acetylglucosamine O-acyltransferase
   UDP-N-acetyl-α-D-glucosamine + a (3R)-3-hydroxy-13-methyltetradecanoyl-[acp] → UDP-3-O-[(3R)-3-hydroxy-13-methyltetradecanoyl]-N-acetyl-α-D-glucosamine + a soluble [acyl-carrier protein]  (cytosol)
   Genes: FGG15_RS02315

2. UDP-3-O-[3-hydroxymyristoyl] N-acetylglucosamine deacetylase
   UDP-3-O-[(3R)-3-hydroxy-13-methyltetradecanoyl]-N-acetyl-α-D-glucosamine + H2O → UDP-3-O-[(3R)-3-hydroxy-13-methyltetradecanoyl]-α-D-glucosamine + acetate  (cytosol)
   Genes: FGG15_RS02310

3. UDP-3-O-(3-hydroxymyristoyl)glucosamine N-acyltransferase
   a (3R)-3-hydroxy-15-methylhexanoyl-[acp] + UDP-3-O-[(3R)-3-hydroxy-13-methyltetradecanoyl]-α-D-glucosamine → UDP-2-N-[(3R)-3-hydroxy-15-methylhexadecanoyl]-3-O-[(3R)-3-hydroxy-13-methyltetradecanoyl]-α-D-glucosamine + a soluble [acyl-carrier protein] + H+  (cytosol)
   Genes: (FGG15_RS02305) or (FGG15_RS02325)

4. lipid-A-disaccharide synthase
   lipid X (P. gingivalis) + UDP-2-N-[(3R)-3-hydroxy-15-methylhexadecanoyl]-3-O-[(3R)-3-hydroxy-13-methyltetradecanoyl]-α-D-glucosamine → lipid A disaccharide (P. gingivalis) + UDP + H+  (cytosol)
   Genes: FGG15_RS15595

5. tetraacyldisaccharide 4'-kinase
   lipid A disaccharide (P. gingivalis) + ATP → lipid IVA (P. gingivalis) + ADP + H+  (cytosol)
   Genes: FGG15_RS19510

6. acyl-ACP--UDP-N-acetylglucosamine O-acyltransferase
   (3R)-3-hydroxyhexadecanoyl-[acp] + UDP-N-acetyl-α-D-glucosamine → UDP-3-O-[(3R)-3-hydroxyhexanoyl]-N-acetyl-α-D-glucosamine + a soluble [acyl-carrier protein]  (cytosol)
   Genes: FGG15_RS02315

7. UDP-3-O-[3-hydroxymyristoyl] N-acetylglucosamine deacetylase
   UDP-3-O-[(3R)-3-hydroxyhexanoyl]-N-acetyl-α-D-glucosamine + H2O → UDP-3-O-[(3R)-3-hydroxy-hexadecanoyl]-α-D-glucosamine + acetate  (cytosol)
   Genes: FGG15_RS02310

8. UDP-3-O-(3-hydroxymyristoyl)glucosamine N-acyltransferase
   a (3R)-3-hydroxy-15-methylhexanoyl-[acp] + UDP-3-O-[(3R)-3-hydroxy-hexadecanoyl]-α-D-glucosamine → UDP-2-N-[(3R)-3-hydroxy-16-methylhexadecanoyl]-3-O-[(3R)-3-hydroxyhexadecanoyl]-α-D-glucosamine + a soluble [acyl-carrier protein] + H+  (cytosol)
   Genes: (FGG15_RS02305) or (FGG15_RS02325)

9. UDP-2,3-diacylglucosamine diphosphatase
   UDP-2-N-[(3R)-3-hydroxy-16-methylhexadecanoyl]-3-O-[(3R)-3-hydroxyhexadecanoyl]-α-D-glucosamine + H2O → lipid X (P. gingivalis) + UMP + 2 H+  (cytosol)
   Genes: (FGG15_RS03585) or (FGG15_RS13335)

Genes: FGG15_RS15595, FGG15_RS19510, FGG15_RS03585, FGG15_RS13335, FGG15_RS02305, FGG15_RS02325, FGG15_RS02310, FGG15_RS02315